One subsystem of S66_minglc_871_04-11-2021 (andreas-wagner-uzh/community-assembly-2022), a genome-scale metabolic model of an organism or community that the file does not name: 5 reactions.
The model file names no subsystems; reactions are grouped by the subsystem or pathway that their identifiers have in BiGG, VMH, KEGG or MetaCyc, so a group may be only a fragment of its pathway.

1. R08759
   5beta-Cholestane-3alpha,7alpha,12alpha,26-tetrol -> 2 H+ + 3alpha,7alpha,12alpha-Trihydroxy-5beta-cholestan-26-al  (cytosol)

2. 3alpha,7alpha-dihydroxy-5beta-cholanoyl-CoA:taurineN-choloyltransferase
   taur + Chenodeoxycholoyl-CoA -> CoA + Taurochenodeoxycholate  (cytosol)

3. choloyl-CoA hydrolase
   H2O + Choloyl-CoA <-> CoA + Cholate  (cytosol)

4. Choloyl-CoA:glycine N-choloyltransferase
   Glycine + Choloyl-CoA -> CoA + Glycocholate  (cytosol)

5. Glycocholate amidohydrolase
   H2O + Glycocholate -> Glycine + Cholate  (cytosol)

Subsystem: Primary bile acid biosynthesis